Fatty acid elongation in an organism or community that the file does not name
Subsystem of bin26.mdl (vicru93/Community-scale-metabolic-modelling-in-AD), a genome-scale metabolic model of an organism or community that the file does not name. It holds 18 reactions and 3 genes.
The model file names no subsystems; reactions are grouped by the subsystem or pathway that their identifiers have in BiGG, VMH, KEGG or MetaCyc, so a group may be only a fragment of its pathway.

1. (S)-3-Hydroxyhexadecanoyl-CoA:NAD+ oxidoreductase, EC 1.1.1.211, 1.1.1.35
   NAD + (S)-3-Hydroxyhexadecanoyl-CoA ⇌ NADH + H+ + 3-Oxopalmitoyl-CoA  (cytosol)
   Genes: bin26.fa_assembly.RAST.CDS.995

2. myristoyl-CoA:acetylCoA C-myristoyltransferase, EC 2.3.1.155, 2.3.1.16
   CoA + 3-Oxopalmitoyl-CoA → Acetyl-CoA + Myristoyl-CoA  (cytosol)
   Genes: bin26.fa_assembly.RAST.CDS.1553 and bin26.fa_assembly.RAST.CDS.994

3. butanoyl-CoA:acetyl-CoA C-butanoyltransferase, EC 2.3.1.16, 2.3.1.9
   Acetyl-CoA + Butyryl-CoA ⇌ CoA + 3-Oxohexanoyl-CoA  (cytosol)
   Genes: (bin26.fa_assembly.RAST.CDS.1553 and bin26.fa_assembly.RAST.CDS.994) or (bin26.fa_assembly.RAST.CDS.1553 and bin26.fa_assembly.RAST.CDS.994)

4. (S)-Hydroxyhexanoyl-CoA:NAD+ oxidoreductase, EC 1.1.1.211, 1.1.1.35
   NAD + (S)-Hydroxyhexanoyl-CoA ⇌ NADH + H+ + 3-Oxohexanoyl-CoA  (cytosol)
   Genes: bin26.fa_assembly.RAST.CDS.995

5. (S)-Hydroxydecanoyl-CoA hydro-lyase, EC 4.2.1.17, 4.2.1.74
   (S)-Hydroxydecanoyl-CoA ⇌ H2O + (2E)-Decenoyl-CoA  (cytosol)
   Genes: bin26.fa_assembly.RAST.CDS.995

6. (S)-3-Hydroxydodecanoyl-CoA hydro-lyase, EC 4.2.1.17, 4.2.1.74
   (S)-3-Hydroxydodecanoyl-CoA ⇌ H2O + (2E)-Dodecenoyl-CoA  (cytosol)
   Genes: bin26.fa_assembly.RAST.CDS.995

7. (S)-3-Hydroxytetradecanoyl-CoA:NAD+ oxidoreductase, EC 1.1.1.211, 1.1.1.35
   NAD + (S)-3-Hydroxytetradecanoyl-CoA ⇌ NADH + H+ + 3-Oxotetradecanoyl-CoA  (cytosol)
   Genes: bin26.fa_assembly.RAST.CDS.995

8. Lauroyl-CoA:acetyl-CoA C-acyltransferase, EC 2.3.1.16
   CoA + 3-Oxotetradecanoyl-CoA → Acetyl-CoA + Lauroyl-CoA  (cytosol)
   Genes: bin26.fa_assembly.RAST.CDS.1553 and bin26.fa_assembly.RAST.CDS.994

9. (S)-3-Hydroxyhexadecanoyl-CoA hydro-lyase, EC 4.2.1.17, 4.2.1.74
   (S)-3-Hydroxyhexadecanoyl-CoA ⇌ H2O + (2E)-Hexadecenoyl-CoA  (cytosol)
   Genes: bin26.fa_assembly.RAST.CDS.995

10. (S)-Hydroxydecanoyl-CoA:NAD+ oxidoreductase, EC 1.1.1.211, 1.1.1.35
   NAD + (S)-Hydroxydecanoyl-CoA ⇌ NADH + H+ + 3-Oxodecanoyl-CoA  (cytosol)
   Genes: bin26.fa_assembly.RAST.CDS.995

11. Octanoyl-CoA:acetyl-CoA C-acyltransferase, EC 2.3.1.16
   CoA + 3-Oxodecanoyl-CoA → Acetyl-CoA + Octanoyl-CoA  (cytosol)
   Genes: bin26.fa_assembly.RAST.CDS.1553 and bin26.fa_assembly.RAST.CDS.994

12. (S)-Hydroxyoctanoyl-CoA hydro-lyase, EC 4.2.1.17, 4.2.1.74
   (S)-Hydroxyoctanoyl-CoA ⇌ H2O + (2E)-Octenoyl-CoA  (cytosol)
   Genes: bin26.fa_assembly.RAST.CDS.995

13. (S)-3-Hydroxydodecanoyl-CoA:NAD+ oxidoreductase, EC 1.1.1.211, 1.1.1.35
   NAD + (S)-3-Hydroxydodecanoyl-CoA ⇌ NADH + H+ + 3-Oxododecanoyl-CoA  (cytosol)
   Genes: bin26.fa_assembly.RAST.CDS.995

14. Decanoyl-CoA:acetyl-CoA C-acyltransferase, EC 2.3.1.16
   CoA + 3-Oxododecanoyl-CoA → Acetyl-CoA + Decanoyl-CoA  (cytosol)
   Genes: bin26.fa_assembly.RAST.CDS.1553 and bin26.fa_assembly.RAST.CDS.994

15. (S)-3-Hydroxytetradecanoyl-CoA hydro-lyase, EC 4.2.1.17, 4.2.1.74
   (S)-3-Hydroxytetradecanoyl-CoA ⇌ H2O + (2E)-Tetradecenoyl-CoA  (cytosol)
   Genes: bin26.fa_assembly.RAST.CDS.995

16. (S)-Hydroxyhexanoyl-CoA hydro-lyase, EC 4.2.1.-, 4.2.1.17, 4.2.1.74
   (S)-Hydroxyhexanoyl-CoA ⇌ H2O + (2E)-Hexenoyl-CoA  (cytosol)
   Genes: bin26.fa_assembly.RAST.CDS.995

17. (S)-Hydroxyoctanoyl-CoA:NAD+ oxidoreductase, EC 1.1.1.211, 1.1.1.35
   NAD + (S)-Hydroxyoctanoyl-CoA ⇌ NADH + H+ + 3-Oxooctanoyl-CoA  (cytosol)
   Genes: bin26.fa_assembly.RAST.CDS.995

18. Hexanoyl-CoA:acetyl-CoA C-acyltransferase, EC 2.3.1.16
   CoA + 3-Oxooctanoyl-CoA → Acetyl-CoA + Hexanoyl-CoA  (cytosol)
   Genes: bin26.fa_assembly.RAST.CDS.1553 and bin26.fa_assembly.RAST.CDS.994